MetaCyc:tetrapyrrole biosynthesis I (from glutamate) in an organism or community that the file does not name
Subsystem of Model Exported from COBRA Toolbox (emilpaulitz/PCM), a genome-scale metabolic model of an organism or community that the file does not name. It holds 6 reactions and 5 genes.

- S-4-Amino-5-oxopentanoate => 5-Aminolevulinate in the chloroplast. (S)-4-Amino-5-oxopentanoate 4,5-aminomutase (EC 5.4.3.8), encoded by ATAre_2_3G44080.
- 2 5-Aminolevulinate => 2 H2O, water + H+, proton + Porphobilinogen in the chloroplast. porphobilinogen synthase (EC 4.2.1.24), encoded by ATAre_2_1G61870.
- H2O, water + 4 Porphobilinogen => Hydroxymethylbilane + 4 Ammonia in the chloroplast. uroporphyrinogen I synthetase d0 (EC 2.5.1.61), encoded by ATAre_2_5G16970.
- Hydroxymethylbilane => H2O, water + Uroporphyrinogen_III in the chloroplast. URO-synthase_d0 (EC 4.2.1.75), encoded by ATAre_2_2G25770.
- H2O, water + Uroporphyrinogen_III => Hydroxymethylbilane in the chloroplast. URO-synthase_d0 (reversible) (EC 4.2.1.75), encoded by ATAre_2_2G25770.
- S-4-Amino-5-oxopentanoate => 5-Aminolevulinate in the chloroplast. (S)-4-Amino-5-oxopentanoate 4,5-aminomutase (EC 5.4.3.8), encoded by ATAre_2_5G61620.

Genes: ATAre_2_1G61870, ATAre_2_3G44080, ATAre_2_5G61620, ATAre_2_5G16970, ATAre_2_2G25770